Galactose metabolism in Lactiplantibacillus plantarum
Subsystem of Lactobacillus plantarum strain ZS2058 (Tjmoutinho/Lactobacillus), a genome-scale metabolic model of Lactiplantibacillus plantarum. It holds 16 reactions and 20 genes.
The model file names no subsystems; reactions are grouped by the subsystem or pathway that their identifiers have in BiGG, VMH, KEGG or MetaCyc, so a group may be only a fragment of its pathway.

1. UDPglucose 4-epimerase (rxn00214_c), EC 5.1.3.2
   UDP-glucose ⇌ UDP-galactose  (cytosol)
   Genes: 1590_._153_._peg_._1055 or 1590_._153_._peg_._2195 or 1590_._153_._peg_._281 or 1590_._153_._peg_._2932

2. UDP-D-galactopyranose furanomutase (rxn00358_c), EC 5.4.99.9
   UDP-galactose ⇌ UDP-D-galacto-1,4-furanose  (cytosol)
   Genes: 1590_._153_._peg_._263

3. UTP:alpha-D-galactose-1-phosphate uridylyltransferase (rxn00355_c), EC 2.7.7.10
   UTP + D-Galactose 1-phosphate ⇌ PPi + UDP-galactose  (cytosol)
   Genes: 1590_._153_._peg_._2194 or 1590_._153_._peg_._791

4. D-Galactose 6-phosphate ketol-isomerase (rxn02318_c), EC 5.3.1.26
   6-Phospho-D-galactose ⇌ D-Tagatose 6-phosphate  (cytosol)
   Genes: 1590_._153_._peg_._2255

5. UTP:D-Tagatose 6-phosphate 1-phosphotransferase (rxn02316_c), EC 2.7.1.11
   UTP + D-Tagatose 6-phosphate ⇌ UDP + H+ + D-Tagatose 1,6-biphosphate  (cytosol)
   Genes: 1590_._153_._peg_._122 or 1590_._153_._peg_._368

6. CTP:D-Tagatose 6-phosphate 1-phosphotransferase (rxn02315_c), EC 2.7.1.11
   CTP + D-Tagatose 6-phosphate ⇌ H+ + CDP + D-Tagatose 1,6-biphosphate  (cytosol)
   Genes: 1590_._153_._peg_._122 or 1590_._153_._peg_._368

7. ATP:D-tagatose-6-phosphate 1-phosphotransferase (rxn02314_c), EC 2.7.1.11, 2.7.1.144, 2.7.1.56
   ATP + D-Tagatose 6-phosphate ⇌ ADP + H+ + D-Tagatose 1,6-biphosphate  (cytosol)
   Genes: 1590_._153_._peg_._1046 or 1590_._153_._peg_._870 or (1590_._153_._peg_._122 or 1590_._153_._peg_._368) or 1590_._153_._peg_._2196

8. ITP:D-Tagatose 6-phosphate 1-phosphotransferase (rxn02317_c), EC 2.7.1.11
   ITP + D-Tagatose 6-phosphate ⇌ H+ + IDP + D-Tagatose 1,6-biphosphate  (cytosol)
   Genes: 1590_._153_._peg_._122 or 1590_._153_._peg_._368

9. Galactitol-1-phosphate:NAD oxidoreductase (rxn03856_c), EC 1.1.1.-, 1.1.1.251
   NAD + Galactitol 1-phosphate ⇌ NADH + H+ + D-Tagatose 6-phosphate  (cytosol)
   Genes: 1590_._153_._peg_._2247 or 1590_._153_._peg_._2247

10. a-galactosidase (stachyose) (rxn02596_c), EC 3.2.1.22
   H2O + Stachyose → Galactose + Melitose  (cytosol)
   Genes: 1590_._153_._peg_._2199

11. melibiose galactohydrolase (rxn00817_c), EC 3.2.1.22
   H2O + Melibiose ⇌ D-Glucose + Galactose  (cytosol)
   Genes: 1590_._153_._peg_._2199

12. ATP:D-galactose 1-phosphotransferase (rxn00808_c), EC 2.7.1.6
   ATP + Galactose ⇌ ADP + H+ + D-Galactose 1-phosphate  (cytosol)
   Genes: 1590_._153_._peg_._2196

13. Raffinose galactohydrolase (rxn00818_c), EC 3.2.1.22
   H2O + Melitose → Sucrose + Galactose  (cytosol)
   Genes: 1590_._153_._peg_._2199

14. sucrose glucohydrolase (rxn00575_c), EC 3.2.1.10, 3.2.1.20, 3.2.1.48
   H2O + Sucrose → D-Glucose + D-Fructose  (cytosol)
   Genes: (1590_._153_._peg_._2521 or 1590_._153_._peg_._2535 or 1590_._153_._peg_._2538) or 1590_._153_._peg_._2314

15. 2-dehydro-3-deoxy-D-galactonate-6-phosphate D-glyceraldehyde-3-phosphate-lyase (pyruvate-forming) (rxn00783_c), EC 4.1.2.21, 4.1.2.55
   2-Dehydro-3-deoxy-D-galactonate 6-phosphate ⇌ Pyruvate + Glyceraldehyde3-phosphate  (cytosol)
   Genes: 1590_._153_._peg_._2064

16. rxn03838 (rxn03838_c), EC 3.2.1.22
   H2O + Manninotriose → Galactose + Melibiose  (cytosol)
   Genes: 1590_._153_._peg_._2199

Genes: 1590_._153_._peg_._122, 1590_._153_._peg_._368, 1590_._153_._peg_._1046, 1590_._153_._peg_._870, 1590_._153_._peg_._2196, 1590_._153_._peg_._1055, 1590_._153_._peg_._2195, 1590_._153_._peg_._281, 1590_._153_._peg_._2932, 1590_._153_._peg_._2521, 1590_._153_._peg_._2535, 1590_._153_._peg_._2538, 1590_._153_._peg_._2314, 1590_._153_._peg_._263, 1590_._153_._peg_._2255, 1590_._153_._peg_._2199, 1590_._153_._peg_._2247, 1590_._153_._peg_._2194, 1590_._153_._peg_._791, 1590_._153_._peg_._2064